Rectum.out.p_ctg.gfa.seq.fa.len.linear.fa.bin.721 (ParkinsonLab/ChickenGIT_modeling): L-aspartate degradation II (aerobic)
Organism: an organism or community that the file does not name
3 reactions and 1 gene.

1. L-Glutamate:ammonia ligase (ADP-forming), EC 6.3.1.2
   ATP + NH3 + L-Glutamate -> ADP + Phosphate + H+ + L-Glutamine  (cytosol)
   Genes: sequence_2_52765_54849
   KEGG R00253; MetaNetX MNXR100024

2. glutamine synthetase, putative, EC 6.3.1.2
   ATP + NH3 + Undecaprenyl-diphospho-N-acetylmuramoyl-(N-acetylglucosamine)-L-alanyl-D-glutamyl-L-lysyl-D-alanyl-D-alanine -> ADP + Phosphate + H+ + Undecaprenyl-diphospho-N-acetylmuramoyl-(N-acetylglucosamine)-L-alanyl-D-glutaminyl-L-lysyl-D-alanyl-D-alanine  (cytosol)
   Genes: sequence_2_52765_54849

3. glutamine synthetase, putative, EC 6.3.1.2
   ATP + NH3 + Undecaprenyl-diphospho-N-acetylmuramoyl--N-acetylglucosamine-L-ala-D-glu-meso-2-6-diaminopimeloyl-D-ala-D-ala -> ADP + Phosphate + H+ + Undecaprenyl-diphospho-N-acetylmuramoyl-(N-acetylglucosamine)-L-alanyl-D-glutaminyl-meso-2,6-diaminopimeloyl-D-alanyl-D-alanine  (cytosol)
   Genes: sequence_2_52765_54849